AGORA2 Enterococcus faecalis 7330112 3: Fatty acid synthesis
Organism: Enterococcus faecalis 7330112 3
109 reactions and 6 genes.

1. 2-methylpropionyl-ACPmalonyl-[acyl-carrier-protein] C-acyltransferase (decarboxylating) (3OAS2M3), EC 2.3.1.41
   2-methylpropionyl-ACP,isobutyryl-ACP + H+ + Malonyl-[acyl-carrier protein] -> 4-methyl-3-oxo-pentanoyl-ACP + acyl carrier protein + CO2  (cytosol)
   Genes: (Q9S_RS16450 or Q9S_RS05420) and Q9S_RS05395

2. 4-methyl-3-oxo-pentanoyl-ACPNADP+ oxidoreductase (3OAR4M5), EC 1.1.1.100
   4-methyl-3-oxo-pentanoyl-ACP + H+ + NADPH <-> 4-methyl-3-hydroxy-pentanoyl-ACP + NADP+  (cytosol)
   Genes: Q9S_RS05415

3. 3-methylbutanoyl-ACPmalonyl-[acyl-carrier-protein] C-acyltransferase (decarboxylating) (3OAS3M4), EC 2.3.1.41
   3-methylbutanoyl-ACP,isovaleryl-ACP + H+ + Malonyl-[acyl-carrier protein] -> 5-methyl-3-oxo-hexanoyl-ACP + acyl carrier protein + CO2  (cytosol)
   Genes: Q9S_RS05395 and (Q9S_RS16450 or Q9S_RS05420)

4. 5-methyl-3-oxo-hexanoyl-ACPNADP+ oxidoreductase (3OAR5M6), EC 1.1.1.100
   5-methyl-3-oxo-hexanoyl-ACP + H+ + NADPH <-> 5-methyl-3-hydroxy-hexanoyl-ACP + NADP+  (cytosol)
   Genes: Q9S_RS05415

5. 5-methyl-3-hydroxy-hexanoyl-ACP hydro-lyase (3HAD5M6), EC 4.2.1.59
   5-methyl-3-hydroxy-hexanoyl-ACP -> 5-methyl-trans-hex-2-enoyl-ACP + H2O  (cytosol)

6. 5-methyl-trans-hex-2-enoyl-ACPNAD+ oxidoreductase (A-specific) (EAR5M6x), EC 1.3.1.9
   5-methyl-trans-hex-2-enoyl-ACP + H+ + NADH -> 5-methyl-hexanoyl-ACP + NAD+  (cytosol)
   Genes: Q9S_RS16455

7. 5-methyl-hexanoyl-ACPmalonyl-[acyl-carrier-protein] C-acyltransferase (decarboxylating) (3OAS5M6), EC 2.3.1.41
   5-methyl-hexanoyl-ACP + H+ + Malonyl-[acyl-carrier protein] -> 7-methyl-3-oxo-octanoyl-ACP + acyl carrier protein + CO2  (cytosol)
   Genes: Q9S_RS05395 and (Q9S_RS05420 or Q9S_RS16450)

8. 7-methyl-3-oxo-octanoyl-ACPNADP+ oxidoreductase (3OAR7M8), EC 1.1.1.100
   7-methyl-3-oxo-octanoyl-ACP + H+ + NADPH <-> 7-methyl-3-hydroxy-octanoyl-ACP + NADP+  (cytosol)
   Genes: Q9S_RS05415

9. 7-methyl-3-hydroxy-octanoyl-ACP hydro-lyase (3HAD7M8), EC 4.2.1.59
   7-methyl-3-hydroxy-octanoyl-ACP -> 7-methyl-trans-oct-2-enoyl-ACP + H2O  (cytosol)

10. 7-methyl-trans-oct-2-enoyl-ACPNAD+ oxidoreductase (A-specific) (EAR7M8x), EC 1.3.1.9
   7-methyl-trans-oct-2-enoyl-ACP + H+ + NADH -> 7-methyl-octanoyl-ACP + NAD+  (cytosol)
   Genes: Q9S_RS16455

11. 7-methyl-octanoyl-ACPmalonyl-[acyl-carrier-protein] C-acyltransferase (decarboxylating) (3OAS7M8), EC 2.3.1.41
   7-methyl-octanoyl-ACP + H+ + Malonyl-[acyl-carrier protein] -> 9-methyl-3-oxo-decanoyl-ACP + acyl carrier protein + CO2  (cytosol)
   Genes: Q9S_RS05395 and (Q9S_RS05420 or Q9S_RS16450)

12. 9-methyl-3-oxo-decanoyl-ACPNADP+ oxidoreductase (3OAR9M10), EC 1.1.1.100
   9-methyl-3-oxo-decanoyl-ACP + H+ + NADPH <-> 9-methyl-3-hydroxy-decanoyl-ACP + NADP+  (cytosol)
   Genes: Q9S_RS05415

13. 9-methyl-3-hydroxy-decanoyl-ACP hydro-lyase (3HAD9M10), EC 4.2.1.59
   9-methyl-3-hydroxy-decanoyl-ACP -> 9-methyl-trans-dec-2-enoyl-ACP + H2O  (cytosol)

14. 9-methyl-trans-dec-2-enoyl-ACPNAD+ oxidoreductase (A-specific) (EAR9M10x), EC 1.3.1.9
   9-methyl-trans-dec-2-enoyl-ACP + H+ + NADH -> 9-methyl-decanoyl-ACP + NAD+  (cytosol)
   Genes: Q9S_RS16455

15. 9-methyl-decanoyl-ACPmalonyl-[acyl-carrier-protein] C-acyltransferase (decarboxylating) (3OAS9M10), EC 2.3.1.41
   9-methyl-decanoyl-ACP + H+ + Malonyl-[acyl-carrier protein] -> 11-methyl-3-oxo-dodecanoyl-ACP + acyl carrier protein + CO2  (cytosol)
   Genes: Q9S_RS05395 and (Q9S_RS05420 or Q9S_RS16450)

16. 11-methyl-3-oxo-dodecanoyl-ACPNADP+ oxidoreductase (3OAR11M12), EC 1.1.1.100
   11-methyl-3-oxo-dodecanoyl-ACP + H+ + NADPH <-> 11-methyl-3-hydroxy-dodecanoyl-ACP + NADP+  (cytosol)
   Genes: Q9S_RS05415

17. 11-methyl-3-hydroxy-dodecanoyl-ACP hydro-lyase (3HAD11M12), EC 4.2.1.59
   11-methyl-3-hydroxy-dodecanoyl-ACP -> 11-methyl-trans-dodec-2-enoyl-ACP + H2O  (cytosol)

18. 11-methyl-trans-dodec-2-enoyl-ACPNAD+ oxidoreductase (A-specific) (EAR11M12x), EC 1.3.1.9
   11-methyl-trans-dodec-2-enoyl-ACP + H+ + NADH -> 11-methyl-dodecanoyl-ACP + NAD+  (cytosol)
   Genes: Q9S_RS16455

19. 11-methyl-dodecanoyl-ACPmalonyl-[acyl-carrier-protein] C-acyltransferase (decarboxylating) (3OAS11M12), EC 2.3.1.41
   11-methyl-dodecanoyl-ACP + H+ + Malonyl-[acyl-carrier protein] -> 13-methyl-3-oxo-tetra-decanoyl-ACP + acyl carrier protein + CO2  (cytosol)
   Genes: (Q9S_RS05420 or Q9S_RS16450) and Q9S_RS05395

20. 13-methyl-3-oxo-tetra-decanoyl-ACPNADP+ oxidoreductase (3OAR13M14), EC 1.1.1.100
   13-methyl-3-oxo-tetra-decanoyl-ACP + H+ + NADPH <-> 13-methyl-3-hydroxy-tetra-decanoyl-ACP + NADP+  (cytosol)
   Genes: Q9S_RS05415

21. 13-methyl-3-hydroxy-tetra-decanoyl-ACP hydro-lyase (3HAD13M14), EC 4.2.1.59
   13-methyl-3-hydroxy-tetra-decanoyl-ACP -> 13-methyl-trans-tetra-dec-2-enoyl-ACP + H2O  (cytosol)

22. 13-methyl-trans-tetra-dec-2-enoyl-ACPNAD+ oxidoreductase (A-specific) (EAR13M14x), EC 1.3.1.9
   13-methyl-trans-tetra-dec-2-enoyl-ACP + H+ + NADH -> 13-methyl-tetra-decanoyl-ACP + NAD+  (cytosol)
   Genes: Q9S_RS16455

23. 13-methyl-tetra-decanoyl-ACPmalonyl-[acyl-carrier-protein] C-acyltransferase (decarboxylating) (3OAS13M14), EC 2.3.1.41
   13-methyl-tetra-decanoyl-ACP + H+ + Malonyl-[acyl-carrier protein] -> 15-methyl-3-oxo-hexa-decanoyl-ACP + acyl carrier protein + CO2  (cytosol)
   Genes: (Q9S_RS16450 or Q9S_RS05420) and Q9S_RS05395

24. 15-methyl-3-oxo-hexa-decanoyl-ACPNADP+ oxidoreductase (3OAR15M16), EC 1.1.1.100
   15-methyl-3-oxo-hexa-decanoyl-ACP + H+ + NADPH <-> 15-methyl-3-hydroxy-hexa-decanoyl-ACP + NADP+  (cytosol)
   Genes: Q9S_RS05415

25. 15-methyl-3-hydroxy-hexa-decanoyl-ACP hydro-lyase (3HAD15M16), EC 4.2.1.59
   15-methyl-3-hydroxy-hexa-decanoyl-ACP -> 15-methyl-trans-hexa-dec-2-enoyl-ACP + H2O  (cytosol)

26. 15-methyl-trans-hexa-dec-2-enoyl-ACPNAD+ oxidoreductase (A-specific) (EAR15M16x), EC 1.3.1.9
   15-methyl-trans-hexa-dec-2-enoyl-ACP + H+ + NADH -> 15-methyl-hexa-decanoyl-ACP + NAD+  (cytosol)
   Genes: Q9S_RS16455

27. 4-methyl-3-oxo-hexanoyl-ACPmalonyl-[acyl-carrier-protein] C-acyltransferase (decarboxylating) (3OAS4M3O6), EC 2.3.1.41
   2-methylbutanoyl-ACP,2-methylbutyryl-ACP + H+ + Malonyl-[acyl-carrier protein] -> 4-methyl-3-oxo-hexanoyl-ACP + acyl carrier protein + CO2  (cytosol)
   Genes: (Q9S_RS16450 or Q9S_RS05420) and Q9S_RS05395

28. 4-methyl-3-oxo-hexanoyl-ACPNADP+ oxidoreductase (3OAR4M6), EC 1.1.1.100
   4-methyl-3-oxo-hexanoyl-ACP + H+ + NADPH <-> 4-methyl-3-hydroxy-hexanoyl-ACP + NADP+  (cytosol)
   Genes: Q9S_RS05415

29. 4-methyl-3-hydroxy-hexanoyl-ACP hydro-lyase (3HAD4M6), EC 4.2.1.59
   4-methyl-3-hydroxy-hexanoyl-ACP -> 4-methyl-trans-hex-2-enoyl-ACP + H2O  (cytosol)

30. 4-methyl-trans-hex-2-enoyl-ACPNAD+ oxidoreductase (A-specific) (EAR4M6x), EC 1.3.1.9
   4-methyl-trans-hex-2-enoyl-ACP + H+ + NADH -> 4-methyl-hexanoyl-ACP + NAD+  (cytosol)
   Genes: Q9S_RS16455

31. 4-methyl-hexanoyl-ACPmalonyl-[acyl-carrier-protein] C-acyltransferase (decarboxylating) (3OAS4M6), EC 2.3.1.41
   4-methyl-hexanoyl-ACP + H+ + Malonyl-[acyl-carrier protein] -> 6-methyl-3-oxo-octanoyl-ACP + acyl carrier protein + CO2  (cytosol)
   Genes: (Q9S_RS05420 or Q9S_RS16450) and Q9S_RS05395

32. 6-methyl-3-oxo-octanoyl-ACPNADP+ oxidoreductase (3OAR6M8), EC 1.1.1.100
   6-methyl-3-oxo-octanoyl-ACP + H+ + NADPH <-> 6-methyl-3-hydroxy-octanoyl-ACP + NADP+  (cytosol)
   Genes: Q9S_RS05415

33. 6-methyl-3-hydroxy-octanoyl-ACP hydro-lyase (3HAD6M8), EC 4.2.1.59
   6-methyl-3-hydroxy-octanoyl-ACP -> 6-methyl-trans-oct-2-enoyl-ACP + H2O  (cytosol)

34. 6-methyl-trans-oct-2-enoyl-ACPNAD+ oxidoreductase (A-specific) (EAR6M8x), EC 1.3.1.9
   6-methyl-trans-oct-2-enoyl-ACP + H+ + NADH -> 6-methyl-octanoyl-ACP + NAD+  (cytosol)
   Genes: Q9S_RS16455

35. 6-methyl-octanoyl-ACPmalonyl-[acyl-carrier-protein] C-acyltransferase (decarboxylating) (3OAS6M8), EC 2.3.1.41
   6-methyl-octanoyl-ACP + H+ + Malonyl-[acyl-carrier protein] -> 8-methyl-3-oxo-decanoyl-ACP + acyl carrier protein + CO2  (cytosol)
   Genes: Q9S_RS05395 and (Q9S_RS16450 or Q9S_RS05420)

36. 8-methyl-3-oxo-decanoyl-ACPNADP+ oxidoreductase (3OAR8M10), EC 1.1.1.100
   8-methyl-3-oxo-decanoyl-ACP + H+ + NADPH <-> 8-methyl-3-hydroxy-decanoyl-ACP + NADP+  (cytosol)
   Genes: Q9S_RS05415

37. 8-methyl-3-hydroxy-decanoyl-ACP hydro-lyase (3HAD8M10), EC 4.2.1.59
   8-methyl-3-hydroxy-decanoyl-ACP -> 8-methyl-trans-dec-2-enoyl-ACP + H2O  (cytosol)

38. 8-methyl-trans-dec-2-enoyl-ACPNAD+ oxidoreductase (A-specific) (EAR8M10x), EC 1.3.1.9
   8-methyl-trans-dec-2-enoyl-ACP + H+ + NADH -> 8-methyl-decanoyl-ACP + NAD+  (cytosol)
   Genes: Q9S_RS16455

39. 8-methyl-decanoyl-ACPmalonyl-[acyl-carrier-protein] C-acyltransferase (decarboxylating) (3OAS8M10), EC 2.3.1.41
   8-methyl-decanoyl-ACP + H+ + Malonyl-[acyl-carrier protein] -> 10-methyl-3-oxo-dodecanoyl-ACP + acyl carrier protein + CO2  (cytosol)
   Genes: Q9S_RS05395 and (Q9S_RS16450 or Q9S_RS05420)

40. 10-methyl-3-oxo-dodecanoyl-ACPNADP+ oxidoreductase (3OAR10M12), EC 1.1.1.100
   10-methyl-3-oxo-dodecanoyl-ACP + H+ + NADPH <-> 10-methyl-3-hydroxy-dodecanoyl-ACP + NADP+  (cytosol)
   Genes: Q9S_RS05415

41. 10-methyl-3-hydroxy-dodecanoyl-ACP hydro-lyase (3HAD10M12), EC 4.2.1.59
   10-methyl-3-hydroxy-dodecanoyl-ACP -> 10-methyl-trans-dodec-2-enoyl-ACP + H2O  (cytosol)

42. 10-methyl-trans-dodec-2-enoyl-ACPNAD+ oxidoreductase (A-specific) (EAR10M12x), EC 1.3.1.9
   10-methyl-trans-dodec-2-enoyl-ACP + H+ + NADH -> 10-methyl-dodecanoyl-ACP + NAD+  (cytosol)
   Genes: Q9S_RS16455

43. 10-methyl-dodecanoyl-ACPmalonyl-[acyl-carrier-protein] C-acyltransferase (decarboxylating) (3OAS10M12), EC 2.3.1.41
   10-methyl-dodecanoyl-ACP + H+ + Malonyl-[acyl-carrier protein] -> 12-methyl-3-oxo-tetra-decanoyl-ACP + acyl carrier protein + CO2  (cytosol)
   Genes: (Q9S_RS05420 or Q9S_RS16450) and Q9S_RS05395

44. 12-methyl-3-oxo-tetra-decanoyl-ACPNADP+ oxidoreductase (3OAR12M14), EC 1.1.1.100
   12-methyl-3-oxo-tetra-decanoyl-ACP + H+ + NADPH <-> 12-methyl-3-hydroxy-tetra-decanoyl-ACP + NADP+  (cytosol)
   Genes: Q9S_RS05415

45. 12-methyl-3-hydroxy-tetra-decanoyl-ACP hydro-lyase (3HAD12M14), EC 4.2.1.59
   12-methyl-3-hydroxy-tetra-decanoyl-ACP -> 12-methyl-trans-tetra-dec-2-enoyl-ACP + H2O  (cytosol)

46. 12-methyl-trans-tetra-dec-2-enoyl-ACPNAD+ oxidoreductase (A-specific) (EAR12M14x), EC 1.3.1.9
   12-methyl-trans-tetra-dec-2-enoyl-ACP + H+ + NADH -> 12-methyl-tetra-decanoyl-ACP + NAD+  (cytosol)
   Genes: Q9S_RS16455

47. 12-methyl-tetra-decanoyl-ACPmalonyl-[acyl-carrier-protein] C-acyltransferase (decarboxylating) (3OAS12M14), EC 2.3.1.41
   12-methyl-tetra-decanoyl-ACP + H+ + Malonyl-[acyl-carrier protein] -> 14-methyl-3-oxo-hexa-decanoyl-ACP + acyl carrier protein + CO2  (cytosol)
   Genes: (Q9S_RS05420 or Q9S_RS16450) and Q9S_RS05395

48. 14-methyl-3-oxo-hexa-decanoyl-ACPNADP+ oxidoreductase (3OAR14M16), EC 1.1.1.100
   14-methyl-3-oxo-hexa-decanoyl-ACP + H+ + NADPH <-> 14-methyl-3-hydroxy-hexa-decanoyl-ACP + NADP+  (cytosol)
   Genes: Q9S_RS05415

49. 14-methyl-3-hydroxy-hexa-decanoyl-ACP hydro-lyase (3HAD14M16), EC 4.2.1.59
   14-methyl-3-hydroxy-hexa-decanoyl-ACP -> 14-methyl-trans-hexa-dec-2-enoyl-ACP + H2O  (cytosol)

50. 14-methyl-trans-hexa-dec-2-enoyl-ACPNAD+ oxidoreductase (A-specific) (EAR14M16x), EC 1.3.1.9
   14-methyl-trans-hexa-dec-2-enoyl-ACP + H+ + NADH -> 14-methyl-hexa-decanoyl-ACP + NAD+  (cytosol)
   Genes: Q9S_RS16455

51. 10-methyl-trans-undec-2-enoyl-ACPNAD+ oxidoreductase (A-specific) (EAR10M11x), EC 1.3.1.9
   10-methyl-trans-undec-2-enoyl-ACP + H+ + NADH -> 10-methyl-undecanoyl-ACP + NAD+  (cytosol)
   Genes: Q9S_RS16455

52. 10-methyl-undecanoyl-ACPmalonyl-[acyl-carrier-protein] C-acyltransferase (decarboxylating) (3OAS10M11), EC 2.3.1.41
   10-methyl-undecanoyl-ACP + H+ + Malonyl-[acyl-carrier protein] -> 12-methyl-3-oxo-tridecanoyl-ACP + acyl carrier protein + CO2  (cytosol)
   Genes: Q9S_RS05395 and (Q9S_RS16450 or Q9S_RS05420)

53. 12-methyl-3-oxo-tridecanoyl-ACPNADP+ oxidoreductase (3OAR12M13), EC 1.1.1.100
   12-methyl-3-oxo-tridecanoyl-ACP + H+ + NADPH <-> 12-methyl-3-hydroxy-tridecanoyl-ACP + NADP+  (cytosol)
   Genes: Q9S_RS05415

54. 12-methyl-trans-tridec-2-enoyl-ACPNAD+ oxidoreductase (A-specific) (EAR12M13x), EC 1.3.1.9
   12-methyl-trans-tridec-2-enoyl-ACP + H+ + NADH -> 12-methyl-tridecanoyl-ACP + NAD+  (cytosol)
   Genes: Q9S_RS16455

55. 12-methyl-tridecanoyl-ACPmalonyl-[acyl-carrier-protein] C-acyltransferase (decarboxylating) (3OAS12M13), EC 2.3.1.41
   12-methyl-tridecanoyl-ACP + H+ + Malonyl-[acyl-carrier protein] -> 14-methyl-3-oxo-pentadecanoyl-ACP + acyl carrier protein + CO2  (cytosol)
   Genes: (Q9S_RS16450 or Q9S_RS05420) and Q9S_RS05395

56. 14-methyl-3-oxo-pentadecanoyl-ACPNADP+ oxidoreductase (3OAR14M15), EC 1.1.1.100
   14-methyl-3-oxo-pentadecanoyl-ACP + H+ + NADPH <-> 14-methyl-3-hydroxy-pentadecanoyl-ACP + NADP+  (cytosol)
   Genes: Q9S_RS05415

57. 14-methyl-trans-pentadec-2-enoyl-ACPNAD+ oxidoreductase (A-specific) (EAR14M15x), EC 1.3.1.9
   14-methyl-trans-pentadec-2-enoyl-ACP + H+ + NADH -> 14-methyl-pentadecanoyl-ACP + NAD+  (cytosol)
   Genes: Q9S_RS16455

58. 4-methyl-trans-pent-2-enoyl-ACPNAD+ oxidoreductase (A-specific) (EAR4M5x), EC 1.3.1.9
   4-methyl-trans-pent-2-enoyl-ACP + H+ + NADH -> 4-methyl-pentanoyl-ACP + NAD+  (cytosol)
   Genes: Q9S_RS16455

59. 4-methyl-pentanoyl-ACPmalonyl-[acyl-carrier-protein] C-acyltransferase (decarboxylating) (3OAS4M5), EC 2.3.1.41
   4-methyl-pentanoyl-ACP + H+ + Malonyl-[acyl-carrier protein] -> 6-methyl-3-oxo-heptanoyl-ACP + acyl carrier protein + CO2  (cytosol)
   Genes: Q9S_RS05395 and (Q9S_RS16450 or Q9S_RS05420)

60. 6-methyl-3-oxo-heptanoyl-ACPNADP+ oxidoreductase (3OAR6M7), EC 1.1.1.100
   6-methyl-3-oxo-heptanoyl-ACP + H+ + NADPH <-> 6-methyl-3-hydroxy-heptanoyl-ACP + NADP+  (cytosol)
   Genes: Q9S_RS05415

61. 6-methyl-trans-hept-2-enoyl-ACPNAD+ oxidoreductase (A-specific) (EAR6M7x), EC 1.3.1.9
   6-methyl-trans-hept-2-enoyl-ACP + H+ + NADH -> 6-methyl-heptanoyl-ACP + NAD+  (cytosol)
   Genes: Q9S_RS16455

62. 6-methyl-heptanoyl-ACPmalonyl-[acyl-carrier-protein] C-acyltransferase (decarboxylating) (3OAS6M7), EC 2.3.1.41
   6-methyl-heptanoyl-ACP + H+ + Malonyl-[acyl-carrier protein] -> 8-methyl-3-oxo-nonanoyl-ACP + acyl carrier protein + CO2  (cytosol)
   Genes: (Q9S_RS16450 or Q9S_RS05420) and Q9S_RS05395

63. 8-methyl-3-oxo-nonanoyl-ACPNADP+ oxidoreductase (3OAR8M9), EC 1.1.1.100
   8-methyl-3-oxo-nonanoyl-ACP + H+ + NADPH <-> 8-methyl-3-hydroxy-nonanoyl-ACP + NADP+  (cytosol)
   Genes: Q9S_RS05415

64. 8-methyl-trans-non-2-enoyl-ACPNAD+ oxidoreductase (A-specific) (EAR8M9x), EC 1.3.1.9
   8-methyl-trans-non-2-enoyl-ACP + H+ + NADH -> 8-methyl-nonanoyl-ACP + NAD+  (cytosol)
   Genes: Q9S_RS16455

65. 8-methyl-nonanoyl-ACPmalonyl-[acyl-carrier-protein] C-acyltransferase (decarboxylating) (3OAS8M9), EC 2.3.1.41
   8-methyl-nonanoyl-ACP + H+ + Malonyl-[acyl-carrier protein] -> 10-methyl-3-oxo-undecanoyl-ACP + acyl carrier protein + CO2  (cytosol)
   Genes: Q9S_RS05395 and (Q9S_RS16450 or Q9S_RS05420)

66. 10-methyl-3-oxo-undecanoyl-ACPNADP+ oxidoreductase (3OAR10M11), EC 1.1.1.100
   10-methyl-3-oxo-undecanoyl-ACP + H+ + NADPH <-> 10-methyl-3-hydroxy-undecanoyl-ACP + NADP+  (cytosol)
   Genes: Q9S_RS05415

67. Fatty-Acid- Coenzyme A Ligase (Tetradecanoate) (FACOAL140i), EC 6.2.1.3
   ATP + CoA + tetradecanoate (n-C14:0) -> AMP + Diphosphate + Tetradecanoyl-CoA (n-C14:0CoA)  (cytosol)
   Genes: Q9S_RS15915

68. C160 Fatty Acid Activation (FACOAL160i), EC 6.2.1.3
   ATP + CoA + Hexadecanoate (n-C16:0) -> AMP + Palmitoyl-CoA (n-C16:0CoA) + Diphosphate  (cytosol)
   Genes: Q9S_RS15915

69. Fatty-Acid- Coenzyme A Ligase (Hexadecenoate) (FACOAL161)
   ATP + CoA + Hexadecenoate (n-C16:1) <-> AMP + Hexadecenoyl-CoA (n-C16:1CoA) + Diphosphate  (cytosol)
   Genes: Q9S_RS15915

70. C180 Fatty Acid Activation (FACOAL180i), EC 6.2.1.3
   ATP + CoA + octadecanoate (n-C18:0) -> AMP + Diphosphate + Stearoyl-CoA (n-C18:0CoA)  (cytosol)
   Genes: Q9S_RS15915

71. C181 Fatty Acid Activation (FACOAL181i), EC 6.2.1.3
   ATP + CoA + octadecenoate (n-C18:1) -> AMP + Octadecenoyl-CoA (n-C18:1CoA) + Diphosphate  (cytosol)
   Genes: Q9S_RS15915

72. fatty-acid--CoA ligase (ANTEISO15) (FACOALAI15), EC 6.2.1.3
   ATP + CoA + Fatty acid (Anteiso-C15:0) <-> fa4coa,Anteiso-C15:0 CoA Anteisopentadecanoyl-CoA + AMP + Diphosphate  (cytosol)
   Genes: Q9S_RS15915

73. fatty-acid--CoA ligase (ANTEISO17) (FACOALAI17), EC 6.2.1.3
   ATP + CoA + Fatty acid (Anteiso-C17:0) <-> fa12coa,Anteiso-C17:0 CoA Anteisoheptadecanoyl-CoA + AMP + Diphosphate  (cytosol)
   Genes: Q9S_RS15915

74. fatty-acid--CoA ligase (ISO14) (FACOALI14), EC 6.2.1.3
   ATP + CoA + Fatty acid (Iso-C14:0) <-> AMP + fa1coa,Iso-C14:0 CoA Isotetradecanoyl-CoA + Diphosphate  (cytosol)
   Genes: Q9S_RS15915

75. fatty-acid--CoA ligase (ISO15) (FACOALI15), EC 6.2.1.3
   ATP + CoA + Fatty acid (Iso-C15:0) <-> AMP + fa3coa,Iso-C15:0 CoA Isopentadecanoyl-CoA + Diphosphate  (cytosol)
   Genes: Q9S_RS15915

76. fatty-acid--CoA ligase (ISO16) (FACOALI16), EC 6.2.1.3
   ATP + CoA + Fatty acid (iso-C16:0) <-> AMP + fa6coa,Iso-C16:0 CoA Isohexadecanoyl-CoA + Diphosphate  (cytosol)
   Genes: Q9S_RS15915

77. fatty-acid--CoA ligase (ISO17) (FACOALI17), EC 6.2.1.3
   ATP + CoA + Fatty acid (Iso-C17:0) <-> AMP + fa11coa, Iso-C17:0 CoA Isoheptadecanoyl-CoA + Diphosphate  (cytosol)
   Genes: Q9S_RS15915

78. beta-ketoacyl-ACP synthase (KAS14), EC 2.3.1.41
   Acetyl-ACP + H+ + Malonyl-[acyl-carrier protein] -> acyl carrier protein + Acetoacetyl-ACP + CO2  (cytosol)
   Genes: (Q9S_RS16450 or Q9S_RS05420) and Q9S_RS05395

79. 3-oxoacyl-[acyl-carrier-protein] reductase (n-C4:0) (3OAR40), EC 1.1.1.100
   Acetoacetyl-ACP + H+ + NADPH <-> (3R)-3-Hydroxyacyl-[acyl-carrier protein] + NADP+  (cytosol)
   Genes: Q9S_RS05415

80. 3-hydroxyacyl-[acyl-carrier-protein] dehydratase (n-C4:0) (3HAD40), EC 4.2.1.59
   (3R)-3-Hydroxyacyl-[acyl-carrier protein] -> But-2-enoyl-[acyl-carrier protein] + H2O  (cytosol)

81. enoyl-[acyl-carrier-protein] reductase (NADH) (n-C4:0) (EAR40x), EC 1.3.1.9
   But-2-enoyl-[acyl-carrier protein] + H+ + NADH -> Butyryl-ACP (n-C4:0ACP) + NAD+  (cytosol)
   Genes: Q9S_RS16455

82. 3-oxoacyl-[acyl-carrier-protein] synthase (n-C6:0) (3OAS60), EC 2.3.1.41
   Butyryl-ACP (n-C4:0ACP) + H+ + Malonyl-[acyl-carrier protein] -> 3-Oxohexanoyl-[acyl-carrier protein] + acyl carrier protein + CO2  (cytosol)
   Genes: Q9S_RS05395 and (Q9S_RS05420 or Q9S_RS16450)

83. 3-oxoacyl-[acyl-carrier-protein] reductase (n-C6:0) (3OAR60), EC 1.1.1.100
   3-Oxohexanoyl-[acyl-carrier protein] + H+ + NADPH <-> (R)-3-Hydroxyhexanoyl-[acyl-carrier protein] + NADP+  (cytosol)
   Genes: Q9S_RS05415

84. 3-hydroxyacyl-[acyl-carrier-protein] dehydratase (n-C6:0) (3HAD60), EC 4.2.1.59
   (R)-3-Hydroxyhexanoyl-[acyl-carrier protein] -> H2O + trans-Hex-2-enoyl-[acyl-carrier protein]  (cytosol)

85. enoyl-[acyl-carrier-protein] reductase (NADH) (n-C6:0) (EAR60x), EC 1.3.1.9
   H+ + NADH + trans-Hex-2-enoyl-[acyl-carrier protein] -> Hexanoyl-ACP (n-C6:0ACP) + NAD+  (cytosol)
   Genes: Q9S_RS16455

86. 3-oxoacyl-[acyl-carrier-protein] synthase (n-C8:0) (3OAS80), EC 2.3.1.41
   H+ + Hexanoyl-ACP (n-C6:0ACP) + Malonyl-[acyl-carrier protein] -> 3-Oxooctanoyl-[acyl-carrier protein] + acyl carrier protein + CO2  (cytosol)
   Genes: Q9S_RS05395 and (Q9S_RS16450 or Q9S_RS05420)

87. 3-oxoacyl-[acyl-carrier-protein] reductase (n-C8:0) (3OAR80), EC 1.1.1.100
   3-Oxooctanoyl-[acyl-carrier protein] + H+ + NADPH <-> (R)-3-Hydroxyoctanoyl-[acyl-carrier protein] + NADP+  (cytosol)
   Genes: Q9S_RS05415

88. 3-hydroxyacyl-[acyl-carrier-protein] dehydratase (n-C8:0) (3HAD80), EC 4.2.1.59
   (R)-3-Hydroxyoctanoyl-[acyl-carrier protein] -> H2O + trans-Oct-2-enoyl-[acyl-carrier protein]  (cytosol)

89. enoyl-[acyl-carrier-protein] reductase (NADH) (n-C8:0) (EAR80x), EC 1.3.1.9
   H+ + NADH + trans-Oct-2-enoyl-[acyl-carrier protein] -> NAD+ + Octanoyl-ACP (n-C8:0ACP)  (cytosol)
   Genes: Q9S_RS16455

90. 3-oxoacyl-[acyl-carrier-protein] synthase (n-C10:0) (3OAS100), EC 2.3.1.41
   H+ + Malonyl-[acyl-carrier protein] + Octanoyl-ACP (n-C8:0ACP) -> 3-Oxodecanoyl-[acyl-carrier protein] + acyl carrier protein + CO2  (cytosol)
   Genes: (Q9S_RS16450 or Q9S_RS05420) and Q9S_RS05395

91. 3-oxoacyl-[acyl-carrier-protein] reductase (n-C10:0) (3OAR100), EC 1.1.1.100
   3-Oxodecanoyl-[acyl-carrier protein] + H+ + NADPH <-> (R)-3-Hydroxydecanoyl-[acyl-carrier protein] + NADP+  (cytosol)
   Genes: Q9S_RS05415

92. 3-hydroxyacyl-[acyl-carrier-protein] dehydratase (n-C10:0) (3HAD100), EC 4.2.1.59
   (R)-3-Hydroxydecanoyl-[acyl-carrier protein] -> H2O + trans-Dec-2-enoyl-[acyl-carrier protein]  (cytosol)

93. enoyl-[acyl-carrier-protein] reductase (NADH) (n-C10:0) (EAR100x), EC 1.3.1.9
   H+ + NADH + trans-Dec-2-enoyl-[acyl-carrier protein] -> Decanoyl-ACP (n-C10:0ACP) + NAD+  (cytosol)
   Genes: Q9S_RS16455

94. 3-oxoacyl-[acyl-carrier-protein] synthase (n-C12:0) (3OAS120), EC 2.3.1.41
   Decanoyl-ACP (n-C10:0ACP) + H+ + Malonyl-[acyl-carrier protein] -> 3-Oxododecanoyl-[acyl-carrier protein] + acyl carrier protein + CO2  (cytosol)
   Genes: Q9S_RS05395 and (Q9S_RS05420 or Q9S_RS16450)

95. 3-oxoacyl-[acyl-carrier-protein] reductase (n-C12:0) (3OAR120), EC 1.1.1.100
   3-Oxododecanoyl-[acyl-carrier protein] + H+ + NADPH <-> (R)-3-Hydroxydodecanoyl-[acyl-carrier protein] + NADP+  (cytosol)
   Genes: Q9S_RS05415

96. 3-hydroxyacyl-[acyl-carrier-protein] dehydratase (n-C12:0) (3HAD120), EC 4.2.1.59
   (R)-3-Hydroxydodecanoyl-[acyl-carrier protein] -> H2O + trans-Dodec-2-enoyl-[acyl-carrier protein]  (cytosol)

97. enoyl-[acyl-carrier-protein] reductase (NADH) (n-C12:0) (EAR120x), EC 1.3.1.9
   H+ + NADH + trans-Dodec-2-enoyl-[acyl-carrier protein] -> Dodecanoyl-ACP (n-C12:0ACP) + NAD+  (cytosol)
   Genes: Q9S_RS16455

98. 3-oxoacyl-[acyl-carrier-protein] synthase (n-C14:0) (3OAS140), EC 2.3.1.41
   Dodecanoyl-ACP (n-C12:0ACP) + H+ + Malonyl-[acyl-carrier protein] -> 3-Oxotetradecanoyl-[acyl-carrier protein] + acyl carrier protein + CO2  (cytosol)
   Genes: Q9S_RS05395 and (Q9S_RS05420 or Q9S_RS16450)

99. 3-oxoacyl-[acyl-carrier-protein] reductase (n-C14:0) (3OAR140), EC 1.1.1.100
   3-Oxotetradecanoyl-[acyl-carrier protein] + H+ + NADPH <-> (R)-3-Hydroxytetradecanoyl-[acyl-carrier protein] + NADP+  (cytosol)
   Genes: Q9S_RS05415

100. 3-hydroxyacyl-[acyl-carrier-protein] dehydratase (n-C14:0) (3HAD140), EC 4.2.1.59
   (R)-3-Hydroxytetradecanoyl-[acyl-carrier protein] -> H2O + trans-Tetradec-2-enoyl-[acyl-carrier protein]  (cytosol)

101. enoyl-[acyl-carrier-protein] reductase (NADH) (n-C14:0) (EAR140x), EC 1.3.1.9
   H+ + NADH + trans-Tetradec-2-enoyl-[acyl-carrier protein] -> Myristoyl-ACP (n-C14:0ACP) + NAD+  (cytosol)
   Genes: Q9S_RS16455

102. 3-oxoacyl-[acyl-carrier-protein] synthase (n-C16:0) (3OAS160), EC 2.3.1.41
   H+ + Malonyl-[acyl-carrier protein] + Myristoyl-ACP (n-C14:0ACP) -> 3-Oxohexadecanoyl-[acyl-carrier protein] + acyl carrier protein + CO2  (cytosol)
   Genes: Q9S_RS05395 and (Q9S_RS05420 or Q9S_RS16450)

103. 3-oxoacyl-[acyl-carrier-protein] reductase (n-C16:0) (3OAR160), EC 1.1.1.100
   3-Oxohexadecanoyl-[acyl-carrier protein] + H+ + NADPH <-> R-3-hydroxypalmitoyl-[acyl-carrier protein] + NADP+  (cytosol)
   Genes: Q9S_RS05415

104. 3-hydroxyacyl-[acyl-carrier-protein] dehydratase (n-C16:0) (3HAD160), EC 4.2.1.59
   R-3-hydroxypalmitoyl-[acyl-carrier protein] -> H2O + trans-Hexadec-2-enoyl-[acyl-carrier protein]  (cytosol)

105. enoyl-[acyl-carrier-protein] reductase (NADH) (n-C16:0) (EAR160x), EC 1.3.1.9
   H+ + NADH + trans-Hexadec-2-enoyl-[acyl-carrier protein] -> NAD+ + Palmitoyl-ACP (n-C16:0ACP)  (cytosol)
   Genes: Q9S_RS16455

106. 3-oxoacyl-[acyl-carrier-protein] synthase (n-C18:0) (3OAS180), EC 2.3.1.41
   H+ + Malonyl-[acyl-carrier protein] + Palmitoyl-ACP (n-C16:0ACP) -> 3-Oxooctadecanoyl-[acyl-carrier protein] + acyl carrier protein + CO2  (cytosol)
   Genes: Q9S_RS05395 and (Q9S_RS05420 or Q9S_RS16450)

107. 3-oxoacyl-[acyl-carrier-protein] reductase (n-C18:0) (3OAR180), EC 1.1.1.100
   3-Oxooctadecanoyl-[acyl-carrier protein] + H+ + NADPH <-> (R)-3-Hydroxyoctadecanoyl-[acyl-carrier protein] + NADP+  (cytosol)
   Genes: Q9S_RS05415

108. 3-hydroxyacyl-[acyl-carrier-protein] dehydratase (n-C18:0) (3HAD180), EC 4.2.1.59
   (R)-3-Hydroxyoctadecanoyl-[acyl-carrier protein] -> H2O + trans-octadec-2-enoyl-[acyl-carrier protein]  (cytosol)

109. enoyl-[acyl-carrier-protein] reductase (NADH) (n-C18:0) (EAR180x), EC 1.3.1.9
   H+ + NADH + trans-octadec-2-enoyl-[acyl-carrier protein] -> NAD+ + Octadecanoyl-ACP (n-C18:0ACP)  (cytosol)
   Genes: Q9S_RS16455

Genes: Q9S_RS05415, Q9S_RS16450, Q9S_RS05420, Q9S_RS05395, Q9S_RS16455, Q9S_RS15915